AGORA2 Salmonella enterica subsp enterica serovar Agona str 27 O 98: Glutamate metabolism
Organism: Salmonella enterica subsp enterica serovar Agona str 27 O 98
12 reactions and 19 genes.

reaction | equation | compartment | EC | gene rule | PMID
GLUHL: D-Glutamate hydro-lyase (cyclizing) | D-Glutamate ⇌ 5-Oxo-D-proline + H2O | cytosol | - | SA27_RS18805 | -
GLUR: glutamate racemase | D-Glutamate ⇌ L-glutamate | cytosol | 5.1.1.3 | 1265645.3.2818.peg | -
ALATA_L: L-Alanine Transaminase | 2-Oxoglutarate + L-alanine ⇌ L-glutamate + Pyruvate | cytosol | 2.6.1.2 | 1265645.3.2207.peg | -
G1PT: ATP:L-glutamate 1-phosphotransferase | ATP + L-glutamate + H+ ⇌ ADP + L-Glutamyl 1-phosphate | cytosol | - | WP_000111274.1 or SA27_RS07145 | -
GLNS: Glutamine Synthetase | ATP + L-glutamate + Ammonium → ADP + L-glutamine + H+ + phosphate | cytosol | 6.3.1.2 | 1265645.3.2684_18.peg | -
GLUN: glutaminase | L-glutamine + H2O → L-glutamate + Ammonium | cytosol | 1.4.1.13, 1.4.7.1, 3.5.1.2, 3.5.1.38, 4.3.3.6, 6.3.4.2, 6.3.5.2, 6.3.5.4, 6.3.5.5 | 1265645.3.2917.peg | -
GLUDC: Glutamate Decarboxylase | L-glutamate + H+ → 4-Aminobutanoate + CO2 | cytosol | 4.1.1.15 | WP_001278580.1 or WP_000978690.1 | -
ABTA: 4-aminobutyrate transaminase | 4-Aminobutanoate + 2-Oxoglutarate → L-glutamate + Succinic semialdehyde | cytosol | 2.6.1.19 | SA27_RS10185 | -
GLUOX: L-Glutamate:NADP+ oxidoreductase (transaminating) | 2 L-glutamate + NADP+ ⇌ 2-Oxoglutarate + L-glutamine + H+ + NADPH | cytosol | 1.4.1.13 | (SA27_RS11490 or SA27_RS25020 or SA27_RS18860) and SA27_RS11485 | -
GLUSx: glutamate synthase (NADH2) | 2-Oxoglutarate + L-glutamine + H+ + NADH → 2 L-glutamate + NAD+ | cytosol | 1.4.1.13 | 1265645.3.1009_1.peg or 1265645.3.1010_2.peg or 1265645.3.4031_2.peg | -
P5CD: 1-pyrroline-5-carboxylate dehydrogenase | 1-Pyrroline-5-carboxylate + 2 H2O + NAD+ → L-glutamate + H+ + NADH | cytosol | 1.5.1.12 | SA27_RS06710 or SA27_RS28050 | -
PUTA3: 1-pyrroline-5-carboxylate dehydrogenase | L-Glutamate 5-semialdehyde + H2O + NAD+ → L-glutamate + 2 H+ + NADH | cytosol | 1.5.1.12 | SA27_RS06710 or SA27_RS28050 | -